Cardiolipin Biosynthesis CL(18:1(9Z)/14:0/18:2(9Z,12Z)/18:2(9Z,12Z)) (SMP0651799)

Organism: Rattus norvegicus
Category: Metabolite Pathway / Metabolic
Propagated by homology from SMP0213918

Summary
Cardiolipin (CL) is an important component of the inner mitochondrial membrane where it constitutes about 20% of the total lipid composition. It is essential for the optimal function of numerous enzymes that are involved in mitochondrial energy metabolism (Wikipedia). Cardiolipin biosynthesis occurs mainly in the mitochondria, but there also exists an alternative synthesis route for CDP-diacylglycerol that takes place in the endoplasmic reticulum. This second route may supplement this pathway. All membrane-localized enzymes are coloured dark green in the image. First, dihydroxyacetone phosphate (or glycerone phosphate) from glycolysis is used by the cytosolic enzyme glycerol-3-phosphate dehydrogenase [NAD(+)] to synthesize sn-glycerol 3-phosphate. Second, the mitochondrial outer membrane enzyme glycerol-3-phosphate acyltransferase esterifies an acyl-group to the sn-1 position of sn-glycerol 3-phosphate to form 1-acyl-sn-glycerol 3-phosphate (lysophosphatidic acid or LPA). Third, the enzyme 1-acyl-sn-glycerol-3-phosphate acyltransferase converts LPA into phosphatidic acid (PA or 1,2-diacyl-sn-glycerol 3-phosphate) by esterifying an acyl-group to the sn-2 position of the glycerol backbone. PA is then transferred to the inner mitochondrial membrane to continue cardiolipin synthesis. Fourth, magnesium-dependent phosphatidate cytidylyltransferase catalyzes the conversion of PA into CDP-diacylglycerol. Fifth, CDP-diacylglycerol--glycerol-3-phosphate 3-phosphatidyltransferase synthesizes phosphatidylglycerophosphate (PGP). Sixth, phosphatidylglycerophosphatase and protein-tyrosine phosphatase dephosphorylates PGP to form phosphatidylglycerol (PG). Last, cardiolipin synthase catalyzes the synthesis of cardiolipin by transferring a phosphatidyl group from a second CDP-diacylglycerol to PG. It requires a divalent metal cation cofactor.

References
PMID 15057822, PMID 22673903, PMID 15489334, PMID 15632090